# Cardiolipin Biosynthesis CL(14:0/20:3(11Z,14Z,17Z)/22:5(4Z,7Z,10Z,13Z,16Z)/22:5(4Z,7Z,10Z,13Z,16Z)) (SMP0202015)

Organism: Homo sapiens
Category: Metabolic

## Summary
Cardiolipin (CL) is an important component of the inner mitochondrial membrane where it constitutes about 20% of the total lipid composition. It is essential for the optimal function of numerous enzymes that are involved in mitochondrial energy metabolism (Wikipedia). Cardiolipin biosynthesis occurs mainly in the mitochondria, but there also exists an alternative synthesis route for CDP-diacylglycerol that takes place in the endoplasmic reticulum. This second route may supplement this pathway. All membrane-localized enzymes are coloured dark green in the image. First, dihydroxyacetone phosphate (or glycerone phosphate) from glycolysis is used by the cytosolic enzyme glycerol-3-phosphate dehydrogenase [NAD(+)] to synthesize sn-glycerol 3-phosphate. Second, the mitochondrial outer membrane enzyme glycerol-3-phosphate acyltransferase esterifies an acyl-group to the sn-1 position of sn-glycerol 3-phosphate to form 1-acyl-sn-glycerol 3-phosphate (lysophosphatidic acid or LPA). Third, the enzyme 1-acyl-sn-glycerol-3-phosphate acyltransferase converts LPA into phosphatidic acid (PA or 1,2-diacyl-sn-glycerol 3-phosphate) by esterifying an acyl-group to the sn-2 position of the glycerol backbone. PA is then transferred to the inner mitochondrial membrane to continue cardiolipin synthesis. Fourth, magnesium-dependent phosphatidate cytidylyltransferase catalyzes the conversion of PA into CDP-diacylglycerol. Fifth, CDP-diacylglycerol--glycerol-3-phosphate 3-phosphatidyltransferase synthesizes phosphatidylglycerophosphate (PGP). Sixth, phosphatidylglycerophosphatase and protein-tyrosine phosphatase dephosphorylates PGP to form phosphatidylglycerol (PG). Last, cardiolipin synthase catalyzes the synthesis of cardiolipin by transferring a phosphatidyl group from a second CDP-diacylglycerol to PG. It requires a divalent metal cation cofactor.

## Reactions among these elements
1. Dihydroxyacetone phosphate + NADH => Glycerol 3-phosphate + NAD; enzyme: Glycerol-3-phosphate dehydrogenase [NAD(+)], cytoplasmic (GPD1)
2. Tetradecanoyl-CoA  + Glycerol 3-phosphate => Coenzyme A + LysoPA(14:0/0:0); enzyme: Glycerol-3-phosphate acyltransferase (GPAM), glycerol-3-phosphate acyltransferase

## Proteins
Glycerol-3-phosphate dehydrogenase [NAD(+)], cytoplasmic (GPD1, P21695); 1-Acyl-sn-glycerol-3-phosphate acyltransferase epsilon (AGPAT5, Q9NUQ2); Phosphatidate cytidylyltransferase 2 (CDS2, O95674); CDP-diacylglycerol--glycerol-3-phosphate 3-phosphatidyltransferase, mitochondrial (PGS1, Q32NB8); Phosphatidylglycerophosphatase and protein-tyrosine phosphatase 1 (PTPMT1, Q8WUK0); Cardiolipin synthase (CRLS1, Q9UJA2); Glycerol-3-phosphate acyltransferase

## Genes in the diagram
GPAM

## Metabolites
CDP-DG(22:5(4Z,7Z,10Z,13Z,16Z)/22:5(4Z,7Z,10Z,13Z,16Z)); Coenzyme A; Cytidine monophosphate; Cytidine triphosphate; Dihydroxyacetone phosphate; Eicosatrienoyl-CoA; Glycerol 3-phosphate; Hydrogen Ion; LysoPA(14:0/0:0); NAD; NADH; PG(16:0/16:0); Phosphate; Pyrophosphate; Tetradecanoyl-CoA ; Water

## References
PMID 16678169, PMID 21173190, PMID 22409430, PMID 18238778, PMID 24549054, PMID 7772607, PMID 14702039, PMID 17974005